One subsystem of TBE6-bin-02_model_KBase_model (celawson87/reverseEcology), a genome-scale metabolic model of an organism or community that the file does not name: 12 reactions and 18 genes.
The model file names no subsystems; reactions are grouped by the subsystem or pathway that their identifiers have in BiGG, VMH, KEGG or MetaCyc, so a group may be only a fragment of its pathway.

1. 5-Amino-2-oxopentanoate:2-oxoglutarate aminotransferase, EC 2.6.1.9
   2-Oxoglutarate + L-histidinol-phosphate <=> L-Glutamate + imidazole acetol-phosphate  (cytosol_0)
   Genes: (TBE6-bin-02.genome.CDS.6017) and (TBE6-bin-02.genome.CDS.6017)

2. N-Formimino-L-glutamate formiminohydrolase, EC 3.5.3.8
   L-Glutamate + Formamide => H2O + N-Formimino-L-glutamate  (cytosol_0)
   Genes: TBE6-bin-02.genome.CDS.660 or TBE6-bin-02.genome.CDS.3731

3. 5-Formiminotetrahydrofolate:L-glutamate N-formiminotransferase, EC 2.1.2.5
   L-Glutamate + 5-Formiminotetrahydrofolate <=> Tetrahydrofolate + N-Formimino-L-glutamate  (cytosol_0)
   Genes: TBE6-bin-02.genome.CDS.4156

4. 1 5 phospho D ribosyl ATP diphosphate phospho alpha D ribosyl transferase, EC 2.4.2.17
   ATP + PRPP => PPi + H+ + Phosphoribosyl-ATP  (cytosol_0)
   Genes: ((TBE6-bin-02.genome.CDS.3409)) or ((TBE6-bin-02.genome.CDS.3408))

5. Phosphoribosyl-ATP pyrophosphohydrolase, EC 3.6.1.31
   H2O + Phosphoribosyl-ATP => PPi + 2 H+ + Phosphoribosyl-AMP  (cytosol_0)
   Genes: (TBE6-bin-02.genome.CDS.3332 or TBE6-bin-02.genome.CDS.4346) and (TBE6-bin-02.genome.CDS.3332)

6. 1-(5-phospho-D-ribosyl)-AMP 1,6-hydrolase, EC 3.5.4.19
   H2O + Phosphoribosyl-AMP <=> phosphoribosylformiminoaicar-phosphate  (cytosol_0)
   Genes: (TBE6-bin-02.genome.CDS.4346 or TBE6-bin-02.genome.CDS.3332) and (TBE6-bin-02.genome.CDS.3332)

7. N 5 Phospho D ribosylformimino 5 amino 1 5 phospho D ribosyl 4 imidazolecarboxamide ketol isomerase, EC 5.3.1.16
   H+ + phosphoribosylformiminoaicar-phosphate <=> phosphoribulosylformimino-AICAR-phosphate  (cytosol_0)
   Genes: TBE6-bin-02.genome.CDS.4814 or TBE6-bin-02.genome.CDS.3331

8. Imidazole-glycerol-3-phosphate synthase, EC 2.4.2.-, 4.1.3.-, 4.3.2.10
   L-Glutamine + phosphoribulosylformimino-AICAR-phosphate => L-Glutamate + 2 H+ + D-erythro-imidazol-glycerol-phosphate + AICAR  (cytosol_0)
   Genes: (TBE6-bin-02.genome.CDS.5334 or TBE6-bin-02.genome.CDS.4990) and (TBE6-bin-02.genome.CDS.1910 or TBE6-bin-02.genome.CDS.5335)

9. D-erythro-1-(Imidazol-4-yl)glycerol 3-phosphate hydro-lyase, EC 4.2.1.19
   D-erythro-imidazol-glycerol-phosphate => H2O + imidazole acetol-phosphate  (cytosol_0)
   Genes: TBE6-bin-02.genome.CDS.3410

10. L-Histidinol:NAD+ oxidoreductase, EC 1.1.1.23
   NAD + L-Histidinol <=> NADH + H+ + L-Histidinal  (cytosol_0)
   Genes: ((TBE6-bin-02.genome.CDS.4147)) or ((TBE6-bin-02.genome.CDS.4147))

11. L-Histidinal:NAD+ oxidoreductase, EC 1.1.1.23
   H2O + NAD + L-Histidinal => NADH + 2 H+ + L-Histidine  (cytosol_0)
   Genes: ((TBE6-bin-02.genome.CDS.4147)) or ((TBE6-bin-02.genome.CDS.4147))

12. Imidazole acetaldehyde:NAD+ oxidoreductase, EC 1.2.1.3
   H2O + NAD + Imidazole acetaldehyde => NADH + 2 H+ + 4-Imidazoleacetate  (cytosol_0)
   Genes: TBE6-bin-02.genome.CDS.3214 or TBE6-bin-02.genome.CDS.6048

Subsystem: Histidine metabolism